EMBL GEMs Fusobacterium ulcerans ATCC 49185: genome-scale metabolic model of Fusobacterium ulcerans ATCC 49185
Built automatically with CarveMe from the RefSeq genome (Machado et al. 2018, PMID 30192979).

The model has 1500 reactions, 1112 metabolites and 695 genes. Metabolites by compartment: cytosol 769, periplasm 177, extracellular space 166.
The model file names no subsystems; reactions are grouped by the subsystem or pathway that their identifiers have in BiGG, VMH, KEGG or MetaCyc, so a group may be only a fragment of its pathway.

Subsystems (reactions, genes):
- Exchange and demand reactions: 167, 0
- Glycerophospholipid metabolism: 125, 17
- Transport, Inner Membrane: 122, 66
- Cofactor and Prosthetic Group Biosynthesis: 100, 72
- Cell Envelope Biosynthesis: 100, 38
- Nucleotide Salvage Pathway: 89, 51
- Transport: 88, 104
- Alternate Carbon Metabolism: 80, 69
- Transport, Outer Membrane Porin: 71, 3
- Lipopolysaccharide Biosynthesis / Recycling: 56, 26
- Transport, extracellular: 40, 25
- Membrane Lipid Metabolism: 35, 16
- Arginine and proline metabolism: 25, 18
- Purine and Pyrimidine Biosynthesis: 24, 27
- Inorganic Ion Transport and Metabolism: 24, 13
- Methionine Metabolism: 20, 12
- Glycolysis / Gluconeogenesis: 18, 24
- Reactions with no subsystem: 16, 18
- Folate Metabolism: 14, 9
- Threonine and Lysine Metabolism: 14, 19
- Tyrosine, Tryptophan, and Phenylalanine Metabolism: 14, 13
- Murein Biosynthesis: 11, 7
- Glycine and Serine Metabolism: 11, 13
- Transport, Outer Membrane: 10, 2
- Valine, leucine, and isoleucine metabolism: 10, 4
- Amino acids and related molecules: 10, 7
- Murein Recycling: 10, 10
- Carbohydrates and related molecules: 10, 5
- Alanine and Aspartate Metabolism: 9, 14
- Pentose phosphate pathway: 8, 8
- Energy Metabolism: 8, 10
- Central Metabolism: 7, 6
- Nucleotides and nucleic acids: 7, 2
- Pyruvate metabolism: 7, 9
- Cysteine Metabolism: 6, 10
- 4 hydroxyphenylacetate catabolism: 5, 2
- Lipids: 5, 2
- Nitrogen metabolism: 5, 6
- Methylglyoxal Metabolism: 5, 8
- Histidine metabolism: 5, 6
- Glutamate metabolism: 5, 4
- NAD Metabolism: 5, 2
- Butanoate metabolism: 4, 2
- Aromatic Compound degradation: 4, 1
- Valine, leucine and isoleucine degradation: 4, 2
- Fatty Acid Metabolism: 4, 0
- Anaplerotic Reactions: 4, 3
- Nucleotides: 3, 1
- Amino Acid Metabolism: 3, 4
- Glycerolipid metabolism: 3, 6
- Oxidative Phosphorylation: 3, 4
- Citric Acid Cycle: 3, 7
- Starch and sucrose metabolism: 3, 2
- Glycine, serine, alanine, and threonine metabolism: 3, 3
- Fatty Acid Degradation: 2, 2
- Nucleotide Metabolism: 2, 2
- ATP-driven transport: 2, 8
- Alternate Carbon and Nitrogen source, Amines and Polyamines Metabolism: 2, 1
- Purine metabolism: 2, 1
- Pyrimidine metabolism: 2, 2
- Secondary transporters: 2, 2
- Folate biosynthesis: 2, 2
- Riboflavin metabolism: 2, 2
- Polyprenyl Metabolism: 2, 1
- Putative Transporters: 2, 0
- Vitamins and Cofactor Biosynthesis: 2, 2
- Biomass and maintenance functions: 2, 4
- Nitrate Reduction Pathway: 2, 6
- Gluconeogenesis: 2, 1
- Benzoate degradation: 1, 1
- Aminosugars metabolism: 1, 1
- Thiamine metabolism: 1, 0
- IMP Biosynthesis: 1, 1
- ARG transport: 1, 1
- Other Amino Acid Metabolism: 1, 1
- Phenylacetyl-CoA pathway: 1, 0
- Pyrimidine catabolism: 1, 1
- Galactose metabolism: 1, 1
- Glyoxylate and dicarboxylate metabolism: 1, 0
- Glyoxylate Metabolism: 1, 1
- Glutathione metabolism: 1, 1
- Nitrite metabolism: 1, 1
- Tyrosine metabolism: 1, 1
- 1 2 Propanediol Catabolism: 1, 1
- Nicotinate and nicotinamide metabolism: 1, 1
- Photorespiration/Glyoxylate Degredation: 1, 1
- TCA cycle: 1, 1
- Phenylalanine metabolism: 1, 0
- Raffinose Metabolism: 1, 1
- Fructose and mannose metabolism: 1, 0
- Glycogen and sucrose metabolism: 1, 1
- Alanine, aspartate and glutamate metabolism: 1, 1
- SUCC transport: 1, 1
- FUM transport: 1, 1
- Cofactor and Prosthetic Group Metabolism: 1, 1
- Tryptophan metabolism: 1, 2
- Aminosugar metabolism: 1, 1

Biomass reaction Biomass reaction: 0.000215957 10-Formyltetrahydrofolate + 0.497466 L-Alanine + 0.000215957 S-Adenosyl-L-methionine + 0.286451 L-Arginine + 0.233442 L-Asparagine + 0.233442 L-Aspartate + 52.4155 ATP + 0.00504062 Calcium + 0.00504062 Chloride + 0.000557809 Coenzyme A + 9.68419e-05 Co2+ + 0.129292 CTP + 0.000686609 Cu2+ + 0.0886878 L-Cysteine + 0.0253397 DATP + 0.0261638 DCTP + 0.0261638 DGTP + 0.0253397 DTTP + 0.000215957 Flavin adenine dinucleotide oxidized + 0.00650293 Fe2+ + 0.00756142 Fe3+ + 0.254849 L-Glutamine + 0.254849 L-Glutamate + 0.59329 Glycine + 0.208303 GTP + 47.0666 H2O + 0.0917461 L-Histidine + 0.281354 L-Isoleucine + 0.189029 Potassium + 0.436303 L-Leucine + 0.332324 L-Lysine + 0.148832 L-Methionine + 0.00840103 Magnesium + 0.000215957 5,10-Methylenetetrahydrofolate + 0.000669178 Mn2+ + 9.68419e-05 Menaquinol 8 + 0.00177318 Nicotinamide adenine dinucleotide + 0.000432883 Nicotinamide adenine dinucleotide phosphate + 0.179414 L-Phenylalanine + 0.214074 L-Proline + 0.000215957 Pyridoxal 5'-phosphate + 0.000215957 Riboflavin + 0.208977 L-Serine + 0.004201 Sulfate + 0.000215957 5,6,7,8-Tetrahydrofolate + 0.000215957 Thiamine diphosphate + 0.245675 L-Threonine + 0.0550478 L-Tryptophan + 0.133541 L-Tyrosine + 0.0968419 Undecaprenyl-diphospho-N-acetylmuramoyl-(N-acetylglucosamine)-L-ala-D-glu-meso-2,6-diaminopimeloyl-D-ala-D-ala + 0.139553 UTP + 0.409798 L-Valine + 0.000330231 Zinc => 52.2462 ADP + 52.2462 H+ + 52.242 Phosphate + 0.749462 Diphosphate